Path2Models BMID000000141519: Inositol phosphate metabolism
Organism: Escherichia coli O103:H2 (strain 12009 / EHEC)
6 reactions and 6 genes.
The model assigns no subsystems; reactions are grouped by the KEGG pathway of their KEGG reaction, so a group may be only a fragment of its pathway. Arrows are two-way because the pipeline did not curate directions.

1. D-glyceraldehyde-3-phosphate aldose-ketose-isomerase, EC 5.3.1.1
   glycerone phosphate ⇌ D-glyceraldehyde 3-phosphate  (intracellular)
   Genes: ECO103_4609 or MetaCyc_GJA9_4776_MONOMER

2. myo-inositol-hexakisphosphate 4-phosphohydrolase, EC 3.1.3.26, 3.1.3.62
   H2O + 1D-myo-inositol hexakisphosphate ⇌ 1D-myo-inositol 1,2,3,5,6-pentakisphosphate(10-) + phosphate  (intracellular)
   Genes: ECO103_1025

3. 1D-myo-Inositol 4-phosphate phosphohydrolase, EC 3.1.3.25
   H2O + 1D-myo-inositol 4-phosphate(2-) ⇌ myo-inositol + phosphate  (intracellular)
   Genes: ECO103_3050 or MetaCyc_GJA9_1080_MONOMER

4. 1D-myo-Inositol 3-phosphate phosphohydrolase, EC 3.1.3.25
   H2O + 1D-myo-inositol 3-phosphate(2-) ⇌ myo-inositol + phosphate  (intracellular)
   Genes: ECO103_3050 or MetaCyc_GJA9_1080_MONOMER or MetaCyc_GJA9_3149_MONOMER

5. 1D-myo-Inositol 1-phosphate phosphohydrolase, EC 3.1.3.25
   H2O + 1D-myo-inositol 1-phosphate(2-) ⇌ myo-inositol + phosphate  (intracellular)
   Genes: ECO103_3050 or MetaCyc_GJA9_3149_MONOMER

6. 1D-myo-inositol-3-phosphate lyase (isomerizing), EC 5.5.1.4
   beta-D-glucose 6-phosphate(2-) ⇌ 1D-myo-inositol 3-phosphate(2-)  (intracellular)